Aromatic Compound degradation in an organism or community that the file does not name
Subsystem of SRR9274882.asm1 (Gibbons-Lab/2021_microbiome_course_data), a genome-scale metabolic model of an organism or community that the file does not name. It holds 5 reactions and 2 genes.
The model file names no subsystems; reactions are grouped by the subsystem or pathway that their identifiers have in BiGG, VMH, KEGG or MetaCyc, so a group may be only a fragment of its pathway.

1. Benzyl alcohol dehydrogenase, EC 1.1.1.1, 1.1.1.21, 1.1.1.90
   Benzyl alcohol + NAD+ ⇌ Benzaldehyde + H+ + NADH  (cytosol)
   Genes: k141_93_168

2. Benzaldehyde dehydrogenase, EC 1.2.1.28, 1.2.1.29
   Benzaldehyde + H2O + NAD+ ⇌ Benzoate + 2 H+ + NADH  (cytosol)

3. Succinyl:benzoate CoA transferase
   Benzoate + 4 H+ + Succinyl-CoA ⇌ Benzoyl-CoA + Succinate  (cytosol)

4. Benzoylsuccinyl-CoA thiolase
   CoA + 4 H+ + O-Succinylbenzoyl-CoA ⇌ Benzoyl-CoA + Succinyl-CoA  (cytosol)

5. 2-[hydroxy(phenyl)methyl]-succinyl-CoA dehydrogenase
   (Hydroxymethylphenyl)succinyl-CoA + NAD+ ⇌ H+ + NADH + O-Succinylbenzoyl-CoA  (cytosol)
   Genes: k141_84_34